AU3 (SystemsBioinformatics/pub-data): map00290
Organism: Lactiplantibacillus plantarum WCFS1
9 reactions and 10 genes.

1. L-serine deaminase (SERD_L), EC 4.3.1.15, 4.3.1.17, 4.3.1.19
   L-Serine => Ammonium + Pyruvate  (cytosol)
   Genes: lp_0505 and lp_0506

2. Acetolactate synthase (ACLS), EC 2.2.1.6
   H+ + 2 Pyruvate => (S)-2-Acetolactate + CO2  (cytosol)
   Genes: (lp_0849) or (lp_2629) or (lp_3587) or (lp_3589) or (lp_0852) or (lp_1005)

3. SER AL (SER_AL), EC 4.3.1.15, 4.3.1.17, 4.3.1.19
   L-Serine <=> H+ + Pyruvate + Ammonia  (cytosol)
   Genes: lp_2776

4. 2-aceto-2-hydroxybutanoate synthase (ACHBS), EC 2.2.1.6
   2-Oxobutanoate + H+ + Pyruvate => CO2 + (S)-2-Aceto-2-hydroxybutanoate  (cytosol)
   Genes: lp_1005

5. L-threonine deaminase (THRD_L), EC 4.3.1.19
   L-Threonine => Ammonium + 2-Oxobutanoate  (cytosol)
   Genes: (lp_2776) or (lp_0506)

6. Leucine transaminase (LEUTA), EC 2.6.1.42, 2.6.1.6, 2.6.1.67
   2-Oxoglutarate + L-Leucine <=> 4-Methyl-2-oxopentanoate + L-Glutamate  (cytosol)
   Genes: lp_2390

7. Leucine transaminase (irreversible) (LEUTAi), EC 2.6.1.42, 2.6.1.6, 2.6.1.67
   L-Glutamate + 4-Methyl-2-oxopentanoate => L-Leucine + 2-Oxoglutarate  (cytosol)
   Genes: lp_2390

8. Isoleucine transaminase (ILETA), EC 2.6.1.42
   2-Oxoglutarate + L-Isoleucine <=> L-Glutamate + (S)-3-Methyl-2-oxopentanoate  (cytosol)
   Genes: lp_2390

9. Valine transaminase (VALTA), EC 2.6.1.42, 2.6.1.6
   2-Oxoglutarate + L-Valine <=> 3-Methyl-2-oxobutanoate + L-Glutamate  (cytosol)
   Genes: lp_2390

Genes: lp_2390, lp_0849, lp_2629, lp_3587, lp_3589, lp_0852, lp_1005, lp_0505, lp_0506, lp_2776